Cecum.out.p_ctg.gfa.seq.fa.len.circular.fa.009 (ParkinsonLab/ChickenGIT_modeling): Reactions with no subsystem (part 2 of 2)
Organism: an organism or community that the file does not name
313 reactions and 11 genes.

- ATP + dTDP <=> ADP + TTP in the cytosol. ATP:dTDP phosphotransferase (EC 2.7.4.6), no gene assigned.
- CoA + 2 Oxidizedferredoxin + 3-Methyl-2-oxobutanoate => H+ + CO2 + 2 Reducedferredoxin + Isobutyryl-CoA in the cytosol. 2-oxoisovalerate ferredoxin reductase, no gene assigned.
- Isobutyryl-CoA <=> Butyryl-CoA in the cytosol. 2-Methylpropanoyl-CoA CoA-carbonylmutase (EC 5.4.99.13), no gene assigned.
- Acetyl-CoA + Butyryl-CoA <=> CoA + 3-Oxohexanoyl-CoA in the cytosol. butanoyl-CoA:acetyl-CoA C-butanoyltransferase (EC 2.3.1.16, 2.3.1.9), no gene assigned.
- NAD + (S)-Hydroxyhexanoyl-CoA <=> H+ + NADH + 3-Oxohexanoyl-CoA in the cytosol. (S)-Hydroxyhexanoyl-CoA:NAD+ oxidoreductase (EC 1.1.1.35), no gene assigned.
- H2O + NAD + Butyryl-CoA + FAD => NADH + Acetoacetyl-CoA + FADH2 in the cytosol. fatty acid oxidation (Butanoyl-CoA ), no gene assigned.
- H2O + Acetyl-CoA + Acetoacetyl-CoA => H+ + CoA + HMG-CoA in the cytosol. acetyl-CoA:acetoacetyl-CoA C-acetyltransferase (thioester-hydrolysing, carboxymethyl-forming) (EC 2.3.3.10, 4.1.3.5), no gene assigned.
- 2 H+ + 2 NADH + HMG-CoA => 2 NAD + CoA + Mevalonic acid in the cytosol. (R)-Mevalonate:NAD+ oxidoreductase (CoA-acetylating) (EC 1.1.1.88), no gene assigned.
- ATP + Mevalonic acid => H+ + ADP + 5-phosphomevalonate in the cytosol. ATP:(R)-mevalonate 5-phosphotransferase (EC 2.7.1.36), no gene assigned.
- 5-phosphomevalonate => H2O + trans-anhydromevalonate 5-phosphate-c0 in the cytosol. phosphomevalonate dehydratase, no gene assigned.
- H+ + trans-anhydromevalonate 5-phosphate-c0 => CO2 + Isopentenyl phosphate in the cytosol. anhydromevalonate phosphate decarboxylase (EC 4.1.1.33), no gene assigned.
- H+ + ATP + Isopentenyl phosphate <=> ADP + Isopentenyldiphosphate in the cytosol. isopentenyl phosphate kinase (EC 2.7.4.26), no gene assigned.
- Isopentenyldiphosphate <=> DMAPP in the cytosol. Isopentenyl-diphosphate delta3-delta2-isomerase (EC 5.3.3.2), no gene assigned.
- Isopentenyldiphosphate + DMAPP <=> PPi + H+ + Geranyldiphosphate in the cytosol. Dimethylallyl-diphosphate:isopentenyl-diphosphate (EC 2.5.1.1), no gene assigned.
- Isopentenyldiphosphate + Geranyldiphosphate => PPi + H+ + Farnesyldiphosphate in the cytosol. Geranyl-diphosphate:isopentenyl-diphosphate geranyltrans-transferase (EC 2.5.1.10), no gene assigned.
- 7 Isopentenyldiphosphate + Farnesyldiphosphate => 7 PPi + 7 H+ + all trans Decaprenyl diphosphate in the cytosol. (2E,6E)-farnesyl-diphosphate:isopentenyl-diphosphate farnesyltranstransferase (adding 7 isopentenyl units) (EC 2.5.1.91), no gene assigned.
- H2 [cytosol] <=> H2 [extracellular space]. hydrogen transport via diffusion (extracellular to periplasm), no gene assigned.
- NADP + H2 <=> H+ + NADPH in the cytosol. hydrogen:NADP+ oxidoreductase (EC 1.12.1.3), no gene assigned.
- N2 [extracellular space] <=> N2 [cytosol]. Nitrogen exchange, diffusion, no gene assigned.
- hn [extracellular space] <=> hn [cytosol]. Ex16, no gene assigned.
- n-Butanol [cytosol] <=> n-Butanol [extracellular space]. TrnRxn_cpd03662, no gene assigned.
- Acetone [cytosol] <=> Acetone [extracellular space]. Acetone diffusion, no gene assigned.
- 1,3-Propanediol [cytosol] <=> 1,3-Propanediol [extracellular space]. rxn90023_c0, no gene assigned.
- ATP + NADH => H+ + ADP + NADPH in the cytosol. ATP:NADH 2'-phosphotransferase (EC 2.7.1.86), no gene assigned.
- ATP + UDP <=> ADP + UTP in the cytosol. ATP:UDP phosphotransferase (EC 2.7.4.6), no gene assigned.
- UTP + Glucose-1-phosphate <=> PPi + UDP-glucose in the cytosol. UTP:alpha-D-glucose-1-phosphate uridylyltransferase (EC 2.7.7.9), no gene assigned.
- UDP-glucose + Monoglucosyl-1,2 diisoheptadecanoylglycerol <=> UDP + Diglucosyl-1,2 diisoheptadecanoylglycerol in the cytosol. isoheptadecanoyl-UDP-glucosyltransferase (diglucosyl), no gene assigned.
- 24 CDPglycerol + Diglucosyl-1,2 diisoheptadecanoylglycerol <=> 24 H+ + 24 CMP + Isoheptadecanoyllipoteichoic acid (n=24), linked, unsubstituted in the cytosol. isoheptadecanoyl-lipoteichoic acid synthesis (n=24), linked, unsubstituted (EC 2.7.8.12), no gene assigned.
- 24 UDP-glucose + Isoheptadecanoyllipoteichoic acid (n=24), linked, unsubstituted <=> 24 UDP + Isoheptadecanoyllipoteichoic acid (n=24), linked, glucose substituted in the cytosol. isoheptadecanoyl-lipoteichoic acid synthesis (n=24), linked, glucose substituted (EC 2.4.1.52), no gene assigned.
- 24 UDP-N-acetylglucosamine + Isoheptadecanoyllipoteichoic acid (n=24), linked, unsubstituted <=> 24 UDP + Isoheptadecanoyllipoteichoic acid (n=24), linked, N-acetyl-D-glucosamine in the cytosol. isoheptadecanoyl-lipoteichoic acid synthesis (n=24), linked, N-acetylglucosamine substituted (EC 2.7.8.-), no gene assigned.
- UDP-glucose + Monoglucosyl-1,2 dianteisoheptadecanoylglycerol <=> UDP + Diglucosyl-1,2 dianteisoheptadecanoylglycerol in the cytosol. anteisoheptadecanoyl-UDP-glucosyltransferase (diglucosyl), no gene assigned.
- 24 CDPglycerol + Diglucosyl-1,2 dianteisoheptadecanoylglycerol <=> 24 H+ + 24 CMP + Anteisoheptadecanoyllipoteichoic acid (n=24), linked, unsubstituted in the cytosol. anteisoheptadecanoyl-lipoteichoic acid synthesis (n=24), linked, unsubstituted (EC 2.7.8.12), no gene assigned.
- 24 UDP-glucose + Anteisoheptadecanoyllipoteichoic acid (n=24), linked, unsubstituted <=> 24 UDP + Anteisoheptadecanoyllipoteichoic acid (n=24), linked, glucose substituted in the cytosol. anteisoheptadecanoyl-lipoteichoic acid synthesis (n=24), linked, glucose substituted (EC 2.4.1.52), no gene assigned.
- 24 UDP-N-acetylglucosamine + Anteisoheptadecanoyllipoteichoic acid (n=24), linked, unsubstituted <=> 24 UDP + Anteisoheptadecanoyllipoteichoic acid (n=24), linked, N-acetyl-D-glucosamine in the cytosol. anteisoheptadecanoyl-lipoteichoic acid synthesis (n=24), linked, N-acetylglucosamine substituted (EC 2.7.8.-), no gene assigned.
- UDP-glucose + 1,2-Diisoheptadecanoyl-sn-glycerol <=> UDP + Monoglucosyl-1,2 diisoheptadecanoylglycerol in the cytosol. isoheptadecanoyl-UDP-glucosyltransferase (monoglucosyl), no gene assigned.
- UDP-glucose + 1,2-Dianteisoheptadecanoyl-sn-glycerol <=> UDP + Monoglucosyl-1,2 dianteisoheptadecanoylglycerol in the cytosol. anteisoheptadecanoyl-UDP-glucosyltransferase (monoglucosyl), no gene assigned.
- H+ + CoA + Homocitrate <=> H2O + Acetyl-CoA + 2-Oxoglutarate in the cytosol. acetyl-CoA:2-oxoglutarate C-acetyltransferase (thioester-hydrolysing, carboxymethyl forming) (EC 2.3.3.14, 4.1.3.21), no gene assigned.
- Acetyl-CoA + Hexanoyl-CoA <=> CoA + 3-Oxooctanoyl-CoA in the cytosol. Hexanoyl-CoA:acetyl-CoA C-acyltransferase (EC 2.3.1.9, 2.3.1.16), no gene assigned.
- ATP + GDP <=> ADP + GTP in the cytosol. ATP:GDP phosphotransferase (EC 2.7.4.6), no gene assigned.
- NADP + L-Malate <=> H+ + NADPH + Oxaloacetate in the cytosol. (S)-Malate:NADP+ oxidoreductase (EC 1.1.1.299, 1.1.1.82), no gene assigned.
- PPi + Oxaloacetate => Phosphate + Phosphoenolpyruvate + CO2 in the cytosol. diphosphate:oxaloacetate carboxy-lyase (transphosphorylating;phosphoenolpyruvate-forming) (EC 4.1.1.38), no gene assigned.
- erythro-3-Hydroxy-L-aspartate => NH3 + Oxaloacetate in the cytosol. erythro-3-hydroxy-Ls-aspartate ammonia-lyase (oxaloacetate-forming) (EC 4.3.1.20), no gene assigned.
- H2O + GTP => 2 H+ + Formate + 7,8-Dihydroneopterin 3'-triphosphate in the cytosol. GTP 7,8-8,9-dihydrolase (EC 3.5.4.16), no gene assigned.
- H2O + 7,8-Dihydroneopterin 3'-triphosphate => PPi + H+ + Dihydroneopterin phosphate in the cytosol. Dihydroneopterin triphosphate pyrophosphatase (EC 3.6.1.-, 3.6.1.67), no gene assigned.
- Phosphate + Dihydroneopterin <=> H2O + Dihydroneopterin phosphate in the cytosol. Dihydroneopterin monophosphate dephosphorylase (EC 3.6.1.-), no gene assigned.
- NADP + Glycolate <=> H+ + NADPH + Glyoxalate in the cytosol. Glycolate:NADP+ oxidoreductase (EC 1.1.1.26), no gene assigned.
- erythro-3-Hydroxy-L-aspartate <=> Glycine + Glyoxalate in the cytosol. erythro-3-hydroxy-Ls-aspartate glyoxylate-lyase (glycine-forming) (EC 4.1.3.14), no gene assigned.
- ATP + Glycine + 5-Phosphoribosylamine => Phosphate + H+ + ADP + GAR in the cytosol. 5-Phospho-D-ribosylamine:glycine ligase (ADP-forming) (EC 6.3.4.13), no gene assigned.
- Glycine [extracellular space] + H+ [extracellular space] <=> H+ [cytosol] + Glycine [cytosol]. glycine transport in/out via proton symport (EC 2.A.3.1.-), no gene assigned.
- Phosphate + H+ + Glycine + trdrd => H2O + Acetylphosphate + NH3 + trdox in the cytosol. acetyl-phosphate ammonia:thioredoxin disulfide oxidoreductase(glycine-forming) (EC 1.21.4.2), no gene assigned.
- H+ + NADPH + trdox => NADP + trdrd in the cytosol. NADPH:oxidized-thioredoxin oxidoreductase (EC 1.8.1.9, 1.6.4.5), no gene assigned.
- ATP + NH3 + ribose-5-phosphate => Phosphate + H+ + ADP + 5-Phosphoribosylamine in the cytosol. Ribose-5-phosphate:ammonia ligase (ADP-forming) (EC 6.3.4.7), no gene assigned.
- ribose-5-phosphate <=> D-Ribulose5-phosphate in the cytosol. D-ribose-5-phosphate aldose-ketose-isomerase (EC 5.3.1.6), no gene assigned.
- D-Ribulose5-phosphate <=> D-Xylulose5-phosphate in the cytosol. D-Ribulose-5-phosphate 3-epimerase (EC 5.1.3.1), no gene assigned.
- Glyceraldehyde3-phosphate + Sedoheptulose7-phosphate <=> alpha-D-Ribose 5-phosphate + D-Xylulose5-phosphate in the cytosol. Sedoheptulose-7-phosphate:D-glyceraldehyde-3-phosphate glycolaldehyde transferase (EC 2.2.1.1), no gene assigned.
- Glyceraldehyde3-phosphate + 6-O-phosphonato-beta-D-fructofuranose <=> D-Erythrose4-phosphate + D-Xylulose5-phosphate in the cytosol. beta-D-Fructose 6-phosphate:D-glyceraldehyde-3-phosphate glycolaldehyde transferase (EC 2.2.1.1), no gene assigned.
- ATP + alpha-D-Ribose 5-phosphate => H+ + AMP + PRPP in the cytosol. ATP:D-ribose-5-phosphate diphosphotransferase (EC 2.7.6.1), no gene assigned.
- alpha-D-Ribose 5-phosphate <=> D-Ribulose5-phosphate in the cytosol. D-ribose-5-phosphate aldose-ketose-isomerase (EC 5.3.1.6), no gene assigned.
- L-Glutamine + Glyceraldehyde3-phosphate + D-Ribulose5-phosphate => 3 H2O + Phosphate + H+ + L-Glutamate + Pyridoxal phosphate in the cytosol. Pyridoxal 5-phosphate synthase (EC 4.3.3.6), no gene assigned.
- H2O + NAD + IMP <=> H+ + NADH + XMP in the cytosol. IMP:NAD+ oxidoreductase (EC 1.1.1.205), no gene assigned.
- H2O + ATP + L-Glutamine + XMP => PPi + 3 H+ + AMP + L-Glutamate + GMP in the cytosol. Xanthosine-5'-phosphate:L-glutamine amido-ligase (AMP-forming) (EC 6.3.5.2), no gene assigned.
- ATP + dADP <=> ADP + dATP in the cytosol. ATP:dADP phosphotransferase (EC 2.7.4.6), no gene assigned.
- H2O + Sedoheptulose 1,7-bisphosphate => Phosphate + Sedoheptulose7-phosphate in the cytosol. Sedoheptulose 1,7-bisphosphate 1-phosphohydrolase (EC 3.1.3.11, 3.1.3.37), no gene assigned.
- NAD + Homoisocitrate => NADH + CO2 + 2-Oxoadipate in the cytosol. (1R,2S)-1-hydroxybutane-1,2,4-tricarboxylate:NAD+ oxidoreductase (decarboxylating) (EC 1.1.1.286, 1.1.1.87), no gene assigned.
- H+ + ATP + dUMP <=> ADP + dUDP in the cytosol. ATP:dUMP phosphotransferase (EC 2.7.4.12, 2.7.4.13, 2.7.4.9), no gene assigned.
- ATP + dUDP <=> ADP + dUTP in the cytosol. ATP:dUDP phosphotransferase (EC 2.7.4.6), no gene assigned.
- NAD + CoA + 3MOP => NADH + CO2 + 2-Methylbutyryl-CoA in the cytosol. (S)-3-methyl-2-oxopentanoate:NAD+ 2-oxidoreductase (CoA-methylbutanoylating) (EC 1.2.1.25), no gene assigned.
- 17 H+ + 12 NADPH + 6 Malonyl-CoA + 2-Methylbutyryl-CoA => 5 H2O + 7 CoA + 12 NADP + 6 CO2 + fa12 in the cytosol. b-ketoacyl synthetase (Anteiso-C17:0), no gene assigned.
- Homocitrate <=> H2O + cis-Homoaconitate in the cytosol. 2-Hydroxybutane-1,2,4-tricarboxylate hydro-lyase (EC 4.2.1.114), no gene assigned.
- Homoisocitrate <=> H2O + cis-Homoaconitate in the cytosol. Homoisocitrate hydro-lyase (EC 4.2.1.114), no gene assigned.
- Dihydroneopterin => Glycolaldehyde + 6-hydroxymethyl dihydropterin in the cytosol. 2-amino-4-hydroxy-6-(D-erythro-1,2,3-trihydroxypropyl)-7,8-dihydropteridine glycolaldehyde-lyase (EC 4.1.2.25), no gene assigned.
- ABEE + 6-hydroxymethyl dihydropterin => H2O + Dihydropteroate in the cytosol. 2-amino-4-hydroxy-6-hydroxymethyl-7,8-dihydropteridine:4-aminobenzoate 2-amino-4-hydroxydihydropteridine-6-methenyltransferase (EC 2.5.1.15), no gene assigned.
- (S)-Hydroxyhexanoyl-CoA <=> H2O + (2E)-Hexenoyl-CoA in the cytosol. (S)-Hydroxyhexanoyl-CoA hydro-lyase (EC 4.2.1.17), no gene assigned.
- H+ + Hexanoyl-CoA + FAD <=> FADH2 + (2E)-Hexenoyl-CoA in the cytosol. Hexanoyl-CoA:(acceptor) 2,3-oxidoreductase (EC 1.3.3.6, 1.3.8.1, 1.3.99.-), no gene assigned.
- ATP + 4--cytidine5-diphospho-2-C-methyl-D-erythritol => H+ + ADP + 2-phospho-4--cytidine5-diphospho-2-C-methyl-D-erythritol in the cytosol. ATP:4-(Cytidine 5'-diphospho)-2-C-methyl-D-erythritol 2-phosphotransferase (EC 2.7.1.148), no gene assigned.
- 2-phospho-4--cytidine5-diphospho-2-C-methyl-D-erythritol => CMP + 2-C-methyl-D-erythritol2-4-cyclodiphosphate in the cytosol. 2-Phospho-4-(cytidine 5'-diphospho)-2-C-methyl-D-erythritol CMP-lyase (cyclizing) (EC 4.6.1.12), no gene assigned.
- Na+ [extracellular space] + L-Proline [extracellular space] <=> Na+ [cytosol] + L-Proline [cytosol]. Na+/Proline-L symporter, no gene assigned.
- Riboflavin [extracellular space] <=> Riboflavin [cytosol]. Riboflavin permease, no gene assigned.
- Glucose-1-phosphate + Riboflavin <=> ALPHA-D-GLUCOSE + FMN in the cytosol. D-Glucose-1-phosphate:riboflavin 5'-phosphotransferase (EC 2.7.1.42), no gene assigned.
- ATP + FMN <=> PPi + FAD in the cytosol. ATP:FMN adenylyltransferase (EC 2.7.7.2), no gene assigned.
- Na+ [extracellular space] + L-Leucine [extracellular space] <=> Na+ [cytosol] + L-Leucine [cytosol]. L-leucine transport in via sodium symport, no gene assigned.
- H2O + NAD + L-Leucine <=> H+ + NADH + NH3 + 4MOP in the cytosol. L-leucine:NAD+ oxidoreductase(deaminating) (EC 1.4.1.9), no gene assigned.
- NAD + CoA + 4MOP => NADH + CO2 + Isovaleryl-CoA in the cytosol. 4-methyl-2-oxopentanoate:NAD+ oxidoreductase (CoA-mehtylpropanoylating) (EC 1.2.1.25), no gene assigned.
- 17 H+ + 12 NADPH + 6 Malonyl-CoA + Isovaleryl-CoA => 5 H2O + 7 CoA + 12 NADP + 6 CO2 + fa11 in the cytosol. b-ketoacyl synthetase (Iso-C17:0), no gene assigned.
- Na+ [extracellular space] + L-Isoleucine [extracellular space] <=> Na+ [cytosol] + L-Isoleucine [cytosol]. L-isoleucine transport in via sodium symport, no gene assigned.
- L-Valine + 3MOP <=> L-Isoleucine + 3-Methyl-2-oxobutanoate in the cytosol. Valine:(S)-3-methyl-2-oxopentanoate aminotransferase (EC 2.6.1.32), no gene assigned.
- H+ [extracellular space] + L-Histidine [extracellular space] <=> H+ [cytosol] + L-Histidine [cytosol]. HISt2, no gene assigned.
- H+ [extracellular space] + L-Threonine [extracellular space] <=> H+ [cytosol] + L-Threonine [cytosol]. THRt2, no gene assigned.
- L-Threonine => Acetaldehyde + Glycine in the cytosol. L-threonine acetaldehyde-lyase (glycine-forming) (EC 4.1.2.5), no gene assigned.
- H+ [extracellular space] + L-Tyrosine [extracellular space] <=> H+ [cytosol] + L-Tyrosine [cytosol]. TYRt6 (EC 2.A.3.1.-), no gene assigned.
- H+ [extracellular space] + L-Arginine [extracellular space] <=> H+ [cytosol] + L-Arginine [cytosol]. Arginine symporter, no gene assigned.
- H+ + L-Arginine => CO2 + Agmatine in the cytosol. L-arginine carboxy-lyase (agmatine-forming) (EC 4.1.1.19), no gene assigned.
- H2O + Agmatine => NH3 + N-Carbamoylputrescine in the cytosol. Agmatine iminohydrolase (EC 3.5.3.12), no gene assigned.
- Carbamoylphosphate + Putrescine <=> Phosphate + H+ + N-Carbamoylputrescine in the cytosol. Carbamoyl-phosphate:putrescine carbamoyltransferase (EC 2.1.3.6), no gene assigned.
- L-Arginine [extracellular space] + Agmatine [cytosol] <=> L-Arginine [cytosol] + Agmatine [extracellular space]. Arginine/agmatine antiport (periplasm), no gene assigned.
- Agmatine [cytosol] + Putrescine [extracellular space] <=> Putrescine [cytosol] + Agmatine [extracellular space]. agmatine-putrescine antiporter, no gene assigned.
- H+ + NADPH + L-Aspartate4-semialdehyde + Putrescine <=> H2O + NADP + (2S)-2-amino-5-[(3-aminopropyl)amino]pentanoate in the cytosol. carboxyspermidine:NADP+ oxidoreductase (EC 1.5.1.-, 1.5.1.43), no gene assigned.
- H+ + (2S)-2-amino-5-[(3-aminopropyl)amino]pentanoate => CO2 + Spermidine in the cytosol. carboxyspermidine carboxy-lyase (spermidine-forming) (EC 4.1.1.-, 4.1.1.96), no gene assigned.
- H+ [extracellular space] + L-Phenylalanine [extracellular space] <=> H+ [cytosol] + L-Phenylalanine [cytosol]. PHEt6 (EC 2.A.3.1.-), no gene assigned.
- H+ [extracellular space] + L-Serine [extracellular space] <=> H+ [cytosol] + L-Serine [cytosol]. SERt2 (EC 2.A.42.-.-), no gene assigned.
- PPi + L-Serine => Phosphate + H+ + phosphoserine in the cytosol. diphosphate:L-serine O-phosphotransferase (EC 2.7.1.80), no gene assigned.
- L-Serine + CDP-1,2-diisoheptadecanoylglycerol => 2 H+ + CMP + Diisoheptadecanoylphosphatidylserine in the cytosol. isoheptadecanoyl-CDPdiacylglycerol-serine O-phosphatidyltransferase (EC 2.7.8.8), no gene assigned.
- 2 H+ + Diisoheptadecanoylphosphatidylserine <=> CO2 + Diisoheptadecanoylphosphatidylethanolamine in the cytosol. isoheptadecanoyl-phosphatidylserine decarboxylase (EC 4.1.1.65), no gene assigned.
- L-Serine + CDP-1,2-dianteisoheptadecanoylglycerol => 2 H+ + CMP + Dianteisoheptadecanoylphosphatidylserine in the cytosol. anteisoheptadecanoyl-CDPdiacylglycerol-serine O-phosphatidyltransferase (EC 2.7.8.8), no gene assigned.
- 2 H+ + Dianteisoheptadecanoylphosphatidylserine <=> CO2 + Dianteisoheptadecanoylphosphatidylethanolamine in the cytosol. anteisoheptadecanoyl-phosphatidylserine decarboxylase (EC 4.1.1.65), no gene assigned.
- H+ [extracellular space] + PAN [extracellular space] <=> H+ [cytosol] + PAN [cytosol]. Pantothenate reversible transport via proton symport, no gene assigned.
- ATP + PAN => H+ + ADP + 4-phosphopantothenate in the cytosol. ATP:pantothenate 4'-phosphotransferase (EC 2.7.1.33), no gene assigned.
- CTP + L-Cysteine + 4-phosphopantothenate => Phosphate + H+ + CDP + (R)-4'-Phosphopantothenoyl-L-cysteine in the cytosol. phosphopantothenate-cysteine ligase, no gene assigned.
- ATP + CDP <=> ADP + CTP in the cytosol. ATP:CDP phosphotransferase (EC 2.7.4.6), no gene assigned.
- CTP + Glycerol-3-phosphate <=> PPi + CDPglycerol in the cytosol. CTP:sn-glycerol-3-phosphate cytidylyltransferase (EC 2.7.7.39), no gene assigned.
- CTP + 1,2-diisoheptadecanoyl-sn-glycerol 3-phosphate <=> PPi + H+ + CDP-1,2-diisoheptadecanoylglycerol in the cytosol. isoheptadecanoyl-phosphatidate cytidylyltransferase (EC 2.7.7.41), no gene assigned.
- Glycerol-3-phosphate + CDP-1,2-diisoheptadecanoylglycerol <=> CMP + Diisoheptadecanoylphosphatidylglycerophosphate in the cytosol. isoheptadecanoyl-CDPdiacylglycerol:sn-glycerol-3-phosphate 3-phosphatidyltransferase (EC 2.7.8.5), no gene assigned.
- H2O + Diisoheptadecanoylphosphatidylglycerophosphate => Phosphate + H+ + Diisoheptadecanoylphosphatidylglycerol in the cytosol. isoheptadecanoyl-Phosphatidylglycerophosphate phosphohydrolase (EC 3.1.3.27), no gene assigned.
- CTP + 1,2-dianteisoheptadecanoyl-sn-glycerol 3-phosphate <=> PPi + H+ + CDP-1,2-dianteisoheptadecanoylglycerol in the cytosol. anteisoheptadecanoyl-phosphatidate cytidylyltransferase (EC 2.7.7.41), no gene assigned.
- Glycerol-3-phosphate + CDP-1,2-dianteisoheptadecanoylglycerol <=> CMP + Dianteisoheptadecanoylphosphatidylglycerophosphate in the cytosol. anteisoheptadecanoyl-CDPdiacylglycerol:sn-glycerol-3-phosphate 3-phosphatidyltransferase (EC 2.7.8.5), no gene assigned.
- H2O + Dianteisoheptadecanoylphosphatidylglycerophosphate => Phosphate + H+ + Dianteisoheptadecanoylphosphatidylglycerol in the cytosol. anteisoheptadecanoyl-Phosphatidylglycerophosphate phosphohydrolase (EC 3.1.3.27), no gene assigned.
- H+ + (R)-4'-Phosphopantothenoyl-L-cysteine => CO2 + Phosphopantetheine in the cytosol. N-[(R)-4'-Phosphopantothenoyl]-L-cysteine carboxy-lyase (EC 4.1.1.36), no gene assigned.
- ATP + Phosphopantetheine <=> PPi + Dephospho-CoA in the cytosol. ATP:pantetheine-4'-phosphate adenylyltransferase (EC 2.7.7.3), no gene assigned.
- ATP + Dephospho-CoA => H+ + ADP + CoA in the cytosol. ATP:dephospho-CoA 3'-phosphotransferase (EC 2.7.1.24), no gene assigned.
- Na+ [extracellular space] + PAN [extracellular space] <=> Na+ [cytosol] + PAN [cytosol]. Pantothenate sodium symporter (periplasm), no gene assigned.
- H+ [extracellular space] + Chorismate [extracellular space] <=> H+ [cytosol] + Chorismate [cytosol]. chorismate transport in/out via proton symport, no gene assigned.
- L-Glutamine + Chorismate => H+ + Pyruvate + L-Glutamate + ABEE in the cytosol. para-aminobenzoate synthetase component II, no gene assigned.
- 2 H+ [cytosol] + Mn2+ [extracellular space] <=> Mn2+ [cytosol] + 2 H+ [extracellular space]. manganese transport in via proton antiport (EC 2.A.55.-.-), no gene assigned.
- H+ [extracellular space] + L-Tryptophan [extracellular space] <=> H+ [cytosol] + L-Tryptophan [cytosol]. L-tryptophan transport in via proton symport (EC 2.A.3.1.-), no gene assigned.
- H2O + L-Tryptophan => Pyruvate + NH3 + indol in the cytosol. L-tryptophan indole-lyase (deaminating; pyruvate-forming) (EC 4.1.99.1), no gene assigned.
- indol [cytosol] <=> indol [extracellular space]. Indole transport via diffusion (extracellular to periplasm), no gene assigned.
- H+ [extracellular space] + L-Valine [extracellular space] <=> H+ [cytosol] + L-Valine [cytosol]. L-valine transport in via proton symport, no gene assigned.
- Phosphate [cytosol] + ADP [cytosol] + 4 H+ [extracellular space] => H2O [cytosol] + 3 H+ [cytosol] + ATP [cytosol]. F(1)-ATPase (EC 7.1.2.2, 3.6.3.14), no gene assigned.
- H+ [cytosol] + 2 Cl- [extracellular space] <=> H+ [extracellular space] + 2 Cl- [cytosol]. Chloride/proton antiport, no gene assigned.
- 3 H+ + 2 NADPH + Decanoyl-ACP + Malonyl-acyl-carrierprotein- => H2O + 2 NADP + CO2 + Dodecanoyl-ACP + ACP in the cytosol. fatty-acyl-ACP synthase (n-C12:0ACP), mitochondrial, no gene assigned.
- H+ [extracellular space] + Thiamin [extracellular space] <=> H+ [cytosol] + Thiamin [cytosol]. Thiamine transporter, no gene assigned.
- ATP + Thiamin => H+ + AMP + TPP in the cytosol. ATP:thiamine diphosphotransferase (EC 2.7.6.2), no gene assigned.
- H+ [extracellular space] + L-Glutamine [extracellular space] <=> H+ [cytosol] + L-Glutamine [cytosol]. L-glutamine reversible transport via proton symport, no gene assigned.
- H+ [extracellular space] + L-Cysteine [extracellular space] <=> H+ [cytosol] + L-Cysteine [cytosol]. L-cysteine reversible transport via proton symport, no gene assigned.
- H2O + L-Cysteine => H+ + Pyruvate + NH3 + H2S in the cytosol. L-Cysteine hydrogen-sulfide-lyase (deaminating; pyruvate-forming) (EC 4.4.1.13, 4.4.1.6, 4.4.1.8), no gene assigned.
- L-Cysteine + HCN => H+ + H2S + L-3-Cyanoalanine in the cytosol. L-cysteine hydrogen-sulfide-lyase (adding HCN) (EC 4.4.1.9), no gene assigned.
- 2 H2O + L-3-Cyanoalanine => NH3 + L-Aspartate in the cytosol. 3-Cyano-L-alanine aminohydrolase (EC 3.5.5.4), no gene assigned.
- Glycerol-3-phosphate + fa11coa => CoA + 1-isoheptadecanoyl-sn-glycerol 3-phosphate in the cytosol. isoheptadecanoyl-glycerol-3-phosphate O-acyltransferase (EC 2.3.1.15), no gene assigned.
- fa11coa + 1-isoheptadecanoyl-sn-glycerol 3-phosphate => H+ + CoA + 1,2-diisoheptadecanoyl-sn-glycerol 3-phosphate in the cytosol. isoheptadecanoyl-1-acylglycerol-3-phosphate O-acyltransferase (EC 2.3.1.51), no gene assigned.
- H2O + 1,2-diisoheptadecanoyl-sn-glycerol 3-phosphate => Phosphate + H+ + 1,2-Diisoheptadecanoyl-sn-glycerol in the cytosol. isoheptadecanoyl-phosphatidic acid phosphatase (EC 3.1.3.4), no gene assigned.
- Glycerol-3-phosphate + fa12coa => CoA + 1-anteisoheptadecanoyl-sn-glycerol 3-phosphate in the cytosol. anteisoheptadecanoyl-glycerol-3-phosphate O-acyltransferase (EC 2.3.1.15), no gene assigned.
- fa12coa + 1-anteisoheptadecanoyl-sn-glycerol 3-phosphate => H+ + CoA + 1,2-dianteisoheptadecanoyl-sn-glycerol 3-phosphate in the cytosol. anteisoheptadecanoyl-1-acylglycerol-3-phosphate O-acyltransferase (EC 2.3.1.51), no gene assigned.
- H2O + 1,2-dianteisoheptadecanoyl-sn-glycerol 3-phosphate => Phosphate + H+ + 1,2-Dianteisoheptadecanoyl-sn-glycerol in the cytosol. anteisoheptadecanoyl-phosphatidic acid phosphatase (EC 3.1.3.4), no gene assigned.
- 2 H+ + NH3 + NADPH + tetrahydrodipicolinate <=> NADP + meso-2,6-Diaminopimelate in the cytosol. diaminopimelate dehydrogenase, no gene assigned.
- 2 Na+ [extracellular space] + Sulfate [extracellular space] <=> 2 Na+ [cytosol] + Sulfate [cytosol]. sulfate transport via sodium symport, no gene assigned.
- NAD + D-Lactaldehyde <=> H+ + 2-Oxopropanal + NADH in the cytosol. (R)-Lactaldehyde:NAD+ oxidoreductase (EC 1.1.1.21, 1.1.1.139), no gene assigned.
- NAD + L-Lactaldehyde <=> H+ + 2-Oxopropanal + NADH in the cytosol. Lactaldehyde:NAD+ 1-oxidoreductase (EC 1.1.1.21, 1.1.1.139), no gene assigned.
- H+ [cytosol] + NADH [cytosol] + 2 Na+ [cytosol] + Ubiquinone-8 [cytosol] => NAD [cytosol] + 2 Na+ [extracellular space] + Ubiquinol-8 [cytosol]. NADH-Ubiquinone Oxidoreductase (Na+ translocating), no gene assigned.
- ATP + NDP <=> ADP + NTP in the cytosol. ATP:nucleoside-diphosphate phosphotransferase (EC 2.7.4.6), no gene assigned.
- H2O [cytosol] + ATP [cytosol] + L-Alanine [extracellular space] => Phosphate [cytosol] + H+ [cytosol] + ADP [cytosol] + L-Alanine [cytosol]. L-alanine transport via ABC system (periplasm) (EC 3.6.3.22), no gene assigned.
- CoA [extracellular space] <=> CoA [cytosol]. CoA transporter, no gene assigned.
- H2O [cytosol] + ATP [cytosol] + Zn2+ [extracellular space] => Phosphate [cytosol] + H+ [cytosol] + ADP [cytosol] + Zn2+ [cytosol]. zinc transport via ABC system (EC 3.A.1.15.-, 7.2.2.s), encoded by Cecum_out_p_ctg_gfa_seq_fa_len_circular__1562876_1564633 or Cecum_out_p_ctg_gfa_seq_fa_len_circular__592798_590621 or Cecum_out_p_ctg_gfa_seq_fa_len_circular__669121_667346.
- H2O [cytosol] + ATP [cytosol] + Zn2+ [cytosol] => Phosphate [cytosol] + H+ [cytosol] + ADP [cytosol] + Zn2+ [extracellular space]. Zn2+-exporting ATPase (EC 3.6.3.5, 7.2.2.j), encoded by Cecum_out_p_ctg_gfa_seq_fa_len_circular__1562876_1564633 or Cecum_out_p_ctg_gfa_seq_fa_len_circular__592798_590621 or Cecum_out_p_ctg_gfa_seq_fa_len_circular__669121_667346.
- H2O [cytosol] + ATP [cytosol] + Co2+ [extracellular space] => Phosphate [cytosol] + H+ [cytosol] + ADP [cytosol] + Co2+ [cytosol]. Cobalt-ABC transport, encoded by Cecum_out_p_ctg_gfa_seq_fa_len_circular__1562876_1564633.
- H2O [cytosol] + ATP [cytosol] + Co2+ [cytosol] => Phosphate [cytosol] + H+ [cytosol] + ADP [cytosol] + Co2+ [extracellular space]. Cobalt (Co+2) ABC transporter (periplasm), encoded by Cecum_out_p_ctg_gfa_seq_fa_len_circular__1562876_1564633.
- Co2+ [cytosol] + 2 H+ [extracellular space] <=> 2 H+ [cytosol] + Co2+ [extracellular space]. cobalt (Co+2) transport out via proton antiport (periplasm), no gene assigned.
- H2O [cytosol] + ATP [cytosol] + Ni2+ [extracellular space] => Phosphate [cytosol] + H+ [cytosol] + ADP [cytosol] + Ni2+ [cytosol]. nickel transport via ABC system (EC 3.6.3.24, 7.2.2.i), encoded by Cecum_out_p_ctg_gfa_seq_fa_len_circular__1562876_1564633 or Cecum_out_p_ctg_gfa_seq_fa_len_circular__935963_938497.
- H2O [cytosol] + ATP [cytosol] + Ni2+ [cytosol] => Phosphate [cytosol] + H+ [cytosol] + ADP [cytosol] + Ni2+ [extracellular space]. Nickle (Ni+2) ABC transporter (periplasm), encoded by Cecum_out_p_ctg_gfa_seq_fa_len_circular__1562876_1564633 or Cecum_out_p_ctg_gfa_seq_fa_len_circular__935963_938497.
- H2O [cytosol] + ATP [cytosol] + Ca2+ [cytosol] => Phosphate [cytosol] + H+ [cytosol] + ADP [cytosol] + Ca2+ [extracellular space]. calcium efflux  via ABC system (EC 3.6.3.-, 3.6.3.8, 7.2.2.h), encoded by Cecum_out_p_ctg_gfa_seq_fa_len_circular__1423593_1426211 or Cecum_out_p_ctg_gfa_seq_fa_len_circular__1562876_1564633.
- H2O [cytosol] + ATP [cytosol] + Ca2+ [extracellular space] => Phosphate [cytosol] + H+ [cytosol] + ADP [cytosol] + Ca2+ [cytosol]. calcium transport via ABC system (EC 3.6.3.-), encoded by Cecum_out_p_ctg_gfa_seq_fa_len_circular__1423593_1426211 or Cecum_out_p_ctg_gfa_seq_fa_len_circular__1562876_1564633.
- 2 H+ [extracellular space] + Ca2+ [cytosol] <=> 2 H+ [cytosol] + Ca2+ [extracellular space]. calcium transport in/out via proton antiporter (EC 2.A.19.-.-), no gene assigned.
- H2O [cytosol] + ATP [cytosol] + Cd2+ [cytosol] => Phosphate [cytosol] + H+ [cytosol] + ADP [cytosol] + Cd2+ [extracellular space]. Cadmium-translocating P-type ATPase (EC 3.6.3.3, 3.6.3.46, 3.A.3.-.-), encoded by Cecum_out_p_ctg_gfa_seq_fa_len_circular__1423593_1426211 or Cecum_out_p_ctg_gfa_seq_fa_len_circular__1562876_1564633 or Cecum_out_p_ctg_gfa_seq_fa_len_circular__592798_590621.
- H2O [cytosol] + ATP [cytosol] + Cd2+ [extracellular space] => Phosphate [cytosol] + H+ [cytosol] + ADP [cytosol] + Cd2+ [cytosol]. cadmium transport in via ABC system, encoded by Cecum_out_p_ctg_gfa_seq_fa_len_circular__1423593_1426211 or Cecum_out_p_ctg_gfa_seq_fa_len_circular__1562876_1564633 or Cecum_out_p_ctg_gfa_seq_fa_len_circular__592798_590621.
- H2O [cytosol] + ATP [cytosol] + Cu2+ [cytosol] => Phosphate [cytosol] + H+ [cytosol] + ADP [cytosol] + Cu2+ [extracellular space]. Copper-transporting ATPase (EC 3.6.3.-, 3.6.3.4, 3.A.3.-.-), encoded by Cecum_out_p_ctg_gfa_seq_fa_len_circular__1562876_1564633 or Cecum_out_p_ctg_gfa_seq_fa_len_circular__592798_590621.
- H2O [cytosol] + ATP [cytosol] + Cu2+ [extracellular space] => Phosphate [cytosol] + H+ [cytosol] + ADP [cytosol] + Cu2+ [cytosol]. Copper transport via ABC system, encoded by Cecum_out_p_ctg_gfa_seq_fa_len_circular__1562876_1564633 or Cecum_out_p_ctg_gfa_seq_fa_len_circular__592798_590621.